A KEGG organism pathway
Organism: Enterobacter cloacae GGT036 (Prokaryotes > Bacteria > Enterobacteria > Enterobacter)
Derived from the reference map by orthology, which does not show that the pathway is active here.

Reaction sequence 1
(1) Phosphoenolpyruvate + CO2 => Oxaloacetate. Orthophosphate + Oxaloacetate <=> H2O + Phosphoenolpyruvate + CO2 (R00345, EC 4.1.1.31). Catalysed by phosphoenolpyruvate carboxylase: EC036_43350.
(2) Oxaloacetate => (S)-Malate. (S)-Malate + NAD+ <=> Oxaloacetate + NADH + H+ (R00342, EC 1.1.1.37). Catalysed by malate dehydrogenase: EC036_39950.

Reaction sequence 2 (genes listed for only part of it)
(1) CO2 + D-Ribulose 1,5-bisphosphate => 3-Phospho-D-glycerate. Reaction R00024. No gene is listed for this step.
(2) 3-Phospho-D-glycerate => 3-Phospho-D-glyceroyl phosphate. ATP + 3-Phospho-D-glycerate <=> ADP + 3-Phospho-D-glyceroyl phosphate (R01512, EC 2.7.2.3). Catalysed by phosphoglycerate kinase: EC036_36440.
(3) 3-Phospho-D-glyceroyl phosphate => D-Glyceraldehyde 3-phosphate. D-Glyceraldehyde 3-phosphate + Orthophosphate + NAD+ <=> 3-Phospho-D-glyceroyl phosphate + NADH + H+ (R01061, EC 1.2.1.12). Catalysed by glyceraldehyde 3-phosphate dehydrogenase (phosphorylating): EC036_17170, EC036_20720, EC036_26170.
(4) D-Glyceraldehyde 3-phosphate <=> Glycerone phosphate (R01015, EC 5.3.1.1). Catalysed by triosephosphate isomerase (TIM): EC036_43600.
(5) D-Glyceraldehyde 3-phosphate + Glycerone phosphate => D-Fructose 1,6-bisphosphate. D-Fructose 1,6-bisphosphate <=> Glycerone phosphate + D-Glyceraldehyde 3-phosphate (R01068, EC 4.1.2.13). Catalysed by fructose-bisphosphate aldolase, class II: EC036_03280, EC036_36430; fructose-bisphosphate aldolase, class I: EC036_29740.
(6) D-Fructose 1,6-bisphosphate => D-Fructose 6-phosphate. D-Fructose 1,6-bisphosphate + H2O <=> D-Fructose 6-phosphate + Orthophosphate (R00762, EC 3.1.3.11). Catalysed by fructose-1,6-bisphosphatase II: EC036_43560; fructose-1,6-bisphosphatase I: EC036_04650.
(7) D-Fructose 6-phosphate + D-Glyceraldehyde 3-phosphate <=> D-Erythrose 4-phosphate + D-Xylulose 5-phosphate (R01067, EC 2.2.1.1). Catalysed by transketolase: EC036_31290, EC036_31300, EC036_32200, EC036_34160, EC036_34170, EC036_36460.
(8) D-Erythrose 4-phosphate + Glycerone phosphate => Sedoheptulose 1,7-bisphosphate. Sedoheptulose 1,7-bisphosphate <=> Glycerone phosphate + D-Erythrose 4-phosphate (R01829, EC 4.1.2.13). Catalysed by fructose-bisphosphate aldolase, class II: EC036_03280, EC036_36430; fructose-bisphosphate aldolase, class I: EC036_29740.
(9) From the product of step 7: D-Erythrose 4-phosphate + D-Fructose 6-phosphate => Sedoheptulose 7-phosphate + D-Glyceraldehyde 3-phosphate. Sedoheptulose 7-phosphate + D-Glyceraldehyde 3-phosphate <=> D-Erythrose 4-phosphate + D-Fructose 6-phosphate (R08575, EC 2.2.1.2). Catalysed by transaldolase: EC036_06530, EC036_32190.
(10) From the product of step 8: Sedoheptulose 1,7-bisphosphate => Sedoheptulose 7-phosphate. Reaction R01845. No gene is listed for this step.
(11) Sedoheptulose 7-phosphate + D-Glyceraldehyde 3-phosphate <=> D-Ribose 5-phosphate + D-Xylulose 5-phosphate (R01641, EC 2.2.1.1). Catalysed by transketolase: EC036_31290, EC036_31300, EC036_32200, EC036_34160, EC036_34170, EC036_36460.
(12) D-Ribose 5-phosphate <=> D-Ribulose 5-phosphate (R01056, EC 5.3.1.6). Catalysed by ribose 5-phosphate isomerase A: EC036_36380.
(13) From the product of step 11: D-Xylulose 5-phosphate => D-Ribulose 5-phosphate. D-Ribulose 5-phosphate <=> D-Xylulose 5-phosphate (R01529, EC 5.1.3.1). Catalysed by ribulose-phosphate 3-epimerase: EC036_41180.
(14) D-Ribulose 5-phosphate => D-Ribulose 1,5-bisphosphate. ATP + D-Ribulose 5-phosphate <=> ADP + D-Ribulose 1,5-bisphosphate (R01523, EC 2.7.1.19). Catalysed by phosphoribulokinase: EC036_41020.

Further reactions
  Oxaloacetate => Phosphoenolpyruvate. ATP + Oxaloacetate <=> ADP + Phosphoenolpyruvate + CO2 (R00341, EC 4.1.1.49). Catalysed by phosphoenolpyruvate carboxykinase (ATP): EC036_41350.
  (S)-Malate <=> Pyruvate + CO2. (S)-Malate + NADP+ <=> Pyruvate + CO2 + NADPH + H+ (R00216, EC 1.1.1.40). Catalysed by malate dehydrogenase (oxaloacetate-decarboxylating)(NADP+): EC036_32180.

Name of this pathway: Carbon fixation in photosynthetic organisms - Enterobacter cloacae GGT036
KEGG pathway eclg00710
Class: Metabolism > Energy metabolism

Modules complete in this genome
  CAM (Crassulacean acid metabolism), dark (M00168)
